Propanoate metabolism in Streptococcus mutans serotype c (strain ATCC 700610 / UA159)
Subsystem of Path2Models BMID000000141469, a genome-scale metabolic model of Streptococcus mutans serotype c (strain ATCC 700610 / UA159). It holds 6 reactions and 13 genes.
The model assigns no subsystems; reactions are grouped by the KEGG pathway of their KEGG reaction, so a group may be only a fragment of its pathway. Arrows are two-way because the pipeline did not curate directions.

1. Acetyl-CoA:carbon-dioxide ligase (ADP-forming) (MNXR358_i), EC 6.4.1.2
   H(+) + malonyl-CoA(5-) + ADP + phosphate ⇌ acetyl-CoA(4-) + ATP + bicarbonate  (intracellular)
   Genes: SMU_1734 or SMU_1735 or SMU_1736 or SMU_1738

2. ATP:propanoate phosphotransferase (MNXR4375_i), EC 2.7.2.1, 2.7.2.15
   ATP + propionate ⇌ propanoyl phosphate + ADP  (intracellular)
   Genes: SMU_1978 or MetaCyc_GC7Z_1862_MONOMER

3. propanoyl-CoA:phosphate propanoyltransferase (MNXR4501_i), EC 2.3.1.8, 2.3.1.n10
   CoA + propanoyl phosphate ⇌ propionyl-CoA(4-) + phosphate  (intracellular)
   Genes: SMU_1043c

4. propanoyl-CoA:formate C-propanoyltransferase (MNXR3938_i), EC 2.3.1.54
   formate + propionyl-CoA(4-) ⇌ CoA + 2-oxobutanoate  (intracellular)
   Genes: SMU_402 or SMU_493

5. 2-Hydroxybutyrate:NAD+ oxidoreductase (MNXR96_i), EC 1.1.1.27
   H(+) + NADH(2-) + 2-oxobutanoate ⇌ 2-hydroxybutyrate + NAD(+)  (intracellular)
   Genes: SMU_1115

6. Propane-1,3-diol:NAD+ 1-oxidoreductase (MNXR15038_i), EC 1.1.1.1, 1.1.1.202
   H(+) + NADH(2-) + propanal ⇌ propan-1-ol + NAD(+)  (intracellular)
   Genes: MetaCyc_GC7Z_154_MONOMER or MetaCyc_GC7Z_1764_MONOMER or MetaCyc_GC7Z_130_MONOMER

Genes: SMU_1734, SMU_1735, SMU_1736, SMU_1738, SMU_1043c, SMU_402, SMU_493, SMU_1978, MetaCyc_GC7Z_1862_MONOMER, SMU_1115, MetaCyc_GC7Z_154_MONOMER, MetaCyc_GC7Z_1764_MONOMER, MetaCyc_GC7Z_130_MONOMER